Histidine metabolism in an organism or community that the file does not name
Subsystem of bin2.mdl (vicru93/Community-scale-metabolic-modelling-in-AD), a genome-scale metabolic model of an organism or community that the file does not name. It holds 13 reactions and 6 genes.
The model file names no subsystems; reactions are grouped by the subsystem or pathway that their identifiers have in BiGG, VMH, KEGG or MetaCyc, so a group may be only a fragment of its pathway.

reaction | equation | compartment | EC | gene rule | PMID
rxn01642_c0: 4-imidazolone-5-propanoate amidohydrolase | H2O + H+ + 4-Imidazolone-5-propanoate -> N-Formimino-L-glutamate | cytosol | 3.5.2.7 | bin2_IDBA_re-assembly_contigs.fa_assembly.RAST.CDS.771_mRNA and bin2_IDBA_re-assembly_contigs.fa_assembly.RAST.CDS.771 | -
rxn02085_c0: 4,5-Dihydro-4-oxo-5-imidazolepropanoate hydro-lyase | H+ + 4-Imidazolone-5-propanoate <-> H2O + Urocanate | cytosol | 4.2.1.49 | bin2_IDBA_re-assembly_contigs.fa_assembly.RAST.CDS.770 and bin2_IDBA_re-assembly_contigs.fa_assembly.RAST.CDS.770_mRNA | -
rxn00789_c0: 1-(5-phospho-D-ribosyl)-ATP:diphosphate phospho-alpha-D-ribosyl-transferase | ATP + PRPP -> Phosphoribosyl-ATP + PPi + H+ | cytosol | 2.4.2.17 | - | -
rxn02834_c0: Phosphoribosyl-ATP pyrophosphohydrolase | H2O + Phosphoribosyl-ATP -> PPi + 2 H+ + Phosphoribosyl-AMP | cytosol | 3.6.1.31 | - | -
rxn02835_c0: 1-(5-phospho-D-ribosyl)-AMP 1,6-hydrolase | Phosphoribosyl-AMP + H2O -> phosphoribosylformiminoaicar-phosphate | cytosol | 3.5.4.19 | - | -
rxn03175_c0: N-(5'-Phospho-D-ribosylformimino)-5-amino-1- (5''-phospho-D-ribosyl)-4-imidazolecarboxamide ketol-isomerase | H+ + phosphoribosylformiminoaicar-phosphate -> phosphoribulosylformimino-AICAR-phosphate | cytosol | 5.3.1.16 | - | -
rxn03135_c0: Imidazole-glycerol-3-phosphate synthase | L-Glutamine + phosphoribulosylformimino-AICAR-phosphate -> D-erythro-imidazol-glycerol-phosphate + L-Glutamate + 2 H+ + AICAR | cytosol | 2.4.2.-, 4.3.2.10, 4.1.3.- | - | -
rxn02320_c0: 5-Amino-2-oxopentanoate:2-oxoglutarate aminotransferase | imidazole acetol-phosphate + L-Glutamate -> L-histidinol-phosphate + 2-Oxoglutarate | cytosol | 2.6.1.9 | - | -
rxn02160_c0: L-Histidinol-phosphate phosphohydrolase | H2O + L-histidinol-phosphate -> L-Histidinol + Phosphate | cytosol | 3.1.3.15 | - | -
rxn02159_c0: L-Histidinol:NAD+ oxidoreductase | NAD + L-Histidinol -> L-Histidinal + NADH + H+ | cytosol | 1.1.1.23 | - | -
rxn00863_c0: L-Histidinal:NAD+ oxidoreductase | H2O + NAD + L-Histidinal -> NADH + 2 H+ + L-Histidine | cytosol | 1.1.1.23 | - | -
rxn00867_c0: L-histidine ammonia-lyase (urocanate-forming) | L-Histidine -> NH3 + Urocanate | cytosol | 4.3.1.3 | bin2_IDBA_re-assembly_contigs.fa_assembly.RAST.CDS.2108 and bin2_IDBA_re-assembly_contigs.fa_assembly.RAST.CDS.2108_mRNA | -
rxn02473_c0: D-erythro-1-(Imidazol-4-yl)glycerol 3-phosphate hydro-lyase | D-erythro-imidazol-glycerol-phosphate -> H2O + imidazole acetol-phosphate | cytosol | 4.2.1.19 | - | -

Genes: bin2_IDBA_re-assembly_contigs.fa_assembly.RAST.CDS.2108, bin2_IDBA_re-assembly_contigs.fa_assembly.RAST.CDS.2108_mRNA, bin2_IDBA_re-assembly_contigs.fa_assembly.RAST.CDS.771_mRNA, bin2_IDBA_re-assembly_contigs.fa_assembly.RAST.CDS.771, bin2_IDBA_re-assembly_contigs.fa_assembly.RAST.CDS.770, bin2_IDBA_re-assembly_contigs.fa_assembly.RAST.CDS.770_mRNA